# Cardiolipin Biosynthesis CL(18:0/18:1(9Z)/18:1(9Z)/22:1(13Z)) (SMP0081306, PW082322)

Organism: Arabidopsis thaliana
Category: Metabolite Pathway / Metabolic

## Summary
Cardiolipin (CL) is an important component of the inner mitochondrial membrane, and it is essential for the optimal function of numerous enzymes that are involved in mitochondrial energy metabolism (Wikipedia). Cardiolipin biosynthesis occurs mainly in the mitochondria. All membrane-localized enzymes are coloured dark green in the image. First, dihydroxyacetone phosphate (or glycerone phosphate) from glycolysis is used by the chloroplastic enzyme glycerol-3-phosphate dehydrogenase [NAD(+)] to synthesize sn-glycerol 3-phosphate. Second, the mitochondrial enzyme glycerol-3-phosphate acyltransferase esterifies an acyl-group to the sn-1 position of sn-glycerol 3-phosphate to form 1-acyl-sn-glycerol 3-phosphate (lysophosphatidic acid or LPA). Third, the enzyme 1-acyl-sn-glycerol-3-phosphate acyltransferase converts LPA into phosphatidic acid (PA or 1,2-diacyl-sn-glycerol 3-phosphate) by esterifying an acyl-group to the sn-2 position of the glycerol backbone. PA is then transferred to the inner mitochondrial membrane to continue cardiolipin synthesis. Fourth, magnesium-dependent phosphatidate cytidylyltransferase catalyzes the conversion of PA into CDP-diacylglycerol. Fifth, CDP-diacylglycerol--glycerol-3-phosphate 3-phosphatidyltransferase synthesizes phosphatidylglycerophosphate (PGP). Sixth, phosphatidylglycerophosphatase and protein-tyrosine phosphatase dephosphorylates PGP to form phosphatidylglycerol (PG). Last, cardiolipin synthase catalyzes the synthesis of cardiolipin by transferring a phosphatidyl group from a second CDP-diacylglycerol to PG. It requires a divalent metal cation cofactor.

## Reactions
1. NADH + Dihydroxyacetone phosphate + Hydrogen Ion => NAD + Glycerol 3-phosphate; catalyst: Glycerol-3-phosphate dehydrogenase [NAD(+)], chloroplastic (DHAPRD)
2. Stearoyl-CoA + Glycerol 3-phosphate => Coenzyme A + LPA(18:0/0:0); catalyst: glycerol-3-phosphate acyltransferase 1 (GPAT1)
3. LPA(18:0/0:0) + Oleoyl-CoA => Coenzyme A + PA(18:0/18:1(9Z)); catalyst: 1-acyl-sn-glycerol-3-phosphate acyltransferase 3 (LPAT3)
4. Transport: PA(18:0/18:1(9Z)) [Mitochondrial Outer Membrane] => PA(18:0/18:1(9Z)) [Mitochondrial Inner Membrane]
5. Cytidine triphosphate + PA(18:0/18:1(9Z)) => CDP-DG(18:0/18:1(9Z)) + Pyrophosphate; catalyst: Phosphatidate cytidylyltransferase 1 (CDS1); EC 2.7.7.41
6. CDP-DG(18:0/18:1(9Z)) + Glycerol 3-phosphate => Cytidine monophosphate + PGP(18:0/18:1(9Z)); catalyst: CDP-diacylglycerol--glycerol-3-phosphate 3-phosphatidyltransferase 1, chloroplastic (PGP1); EC 2.7.8.5
7. Water + PGP(18:0/18:1(9Z)) => PG(18:0/18:1(9Z)) + Phosphate; catalyst: Putative dual specificity protein phosphatase DSP8 (AT2G35680)
8. PG(18:0/18:1(9Z)) + CDP-DG(18:1(9Z)/22:1(13Z)) => Cytidine monophosphate + CL(18:0/18:1(9Z)/18:1(9Z)/22:1(13Z)); catalyst: Cardiolipin synthase (CMP-forming), mitochondrial (CLS)

## Linked pathways
Glycolysis via Dihydroxyacetone phosphate

## Proteins
Cardiolipin synthase (CMP-forming), mitochondrial (CLS, Q93YW7); Phosphatidate cytidylyltransferase 1 (CDS1, O04928); 1-acyl-sn-glycerol-3-phosphate acyltransferase 3 (LPAT3, Q9SYC8); Putative dual specificity protein phosphatase DSP8 (AT2G35680, Q9ZQP1); glycerol-3-phosphate acyltransferase 1 (GPAT1, Q9SHJ5); CDP-diacylglycerol--glycerol-3-phosphate 3-phosphatidyltransferase 1, chloroplastic (PGP1, O80952); Glycerol-3-phosphate dehydrogenase [NAD(+)] 1, chloroplastic (DHAPRD, Q9SCX9)

## Metabolites
CDP-DG(18:0/18:1(9Z)); CDP-DG(18:1(9Z)/22:1(13Z)); CL(18:0/18:1(9Z)/18:1(9Z)/22:1(13Z)); Coenzyme A; Cytidine monophosphate; Cytidine triphosphate; Dihydroxyacetone phosphate; Glycerol 3-phosphate; Hydrogen Ion; LPA(18:0/0:0); NAD; NADH; Oleoyl-CoA; PA(18:0/18:1(9Z)); PG(18:0/18:1(9Z)); PGP(18:0/18:1(9Z)); Phosphate; Pyrophosphate; Stearoyl-CoA; Water

## References
PMID 22409430, PMID 22303259, PMID 9628582, PMID 27862469, PMID 14593172, PMID 12897259, PMID 11130712, PMID 14993207, PMID 9085581, PMID 12068104, PMID 10617197